Path2Models BMID000000141778: genome-scale metabolic model of Desulfurobacterium thermolithotrophum (strain DSM 11699 / BSA)
Generated automatically from KEGG and MetaCyc with the SuBliMinaL Toolbox for the Path2Models project (PMID 24180668). The file also holds 1311 placeholder transport steps without genes, one for each metabolite, which are not listed.

The model has 1263 reactions, 2560 metabolites and 876 genes. Metabolites by compartment: intracellular 1264, extracellular 1263, biomass 33.
The model assigns no subsystems; reactions are grouped by the KEGG pathway of their KEGG reaction, so a group may be only a fragment of its pathway. Arrows are two-way because the pipeline did not curate directions.

Subsystems (reactions, genes):
- Reactions with no subsystem: 516, 270
- Purine metabolism: 82, 78
- Pyrimidine metabolism: 59, 52
- Fatty acid biosynthesis: 44, 11
- Arginine and proline metabolism: 35, 45
- Pyruvate metabolism: 30, 45
- Phenylalanine, tyrosine and tryptophan biosynthesis: 30, 34
- Glycolysis / Gluconeogenesis: 26, 40
- Carbon fixation pathways in prokaryotes: 26, 61
- Aminoacyl-tRNA biosynthesis: 26, 51
- Cysteine and methionine metabolism: 25, 33
- Valine, leucine and isoleucine biosynthesis: 25, 21
- Porphyrin and chlorophyll metabolism: 25, 22
- Citrate cycle (TCA cycle): 24, 39
- Methane metabolism: 23, 46
- Nicotinate and nicotinamide metabolism: 21, 20
- Folate biosynthesis: 21, 20
- Alanine, aspartate and glutamate metabolism: 20, 32
- One carbon pool by folate: 20, 20
- Pantothenate and CoA biosynthesis: 20, 29
- Carbon fixation in photosynthetic organisms: 19, 23
- Glycine, serine and threonine metabolism: 18, 25
- Terpenoid backbone biosynthesis: 18, 21
- Amino sugar and nucleotide sugar metabolism: 17, 24
- Lysine biosynthesis: 17, 27
- Lipopolysaccharide biosynthesis: 17, 21
- Pentose phosphate pathway: 16, 20
- Glyoxylate and dicarboxylate metabolism: 16, 20
- Biotin metabolism: 16, 17
- Ubiquinone and other terpenoid-quinone biosynthesis: 15, 10
- Peptidoglycan biosynthesis: 15, 20
- Fructose and mannose metabolism: 11, 11
- Riboflavin metabolism: 11, 14
- Nitrogen metabolism: 10, 13
- Histidine metabolism: 10, 20
- Glycerophospholipid metabolism: 10, 17
- Glutathione metabolism: 9, 7
- Valine, leucine and isoleucine degradation: 8, 13
- Selenocompound metabolism: 8, 11
- Thiamine metabolism: 8, 9
- Vitamin B6 metabolism: 8, 7
- Butanoate metabolism: 7, 17
- Propanoate metabolism: 7, 11
- Sulfur metabolism: 7, 8
- Phenylalanine metabolism: 7, 9
- Biosynthesis of unsaturated fatty acids: 6, 5
- D-Glutamine and D-glutamate metabolism: 6, 15
- Streptomycin biosynthesis: 6, 12
- Steroid degradation: 6, 0
- Inositol phosphate metabolism: 5, 6
- C5-Branched dibasic acid metabolism: 5, 10
- Tyrosine metabolism: 5, 3
- Benzoate degradation: 5, 3
- Galactose metabolism: 4, 6
- Polyketide sugar unit biosynthesis: 4, 8
- Glycerolipid metabolism: 4, 7
- Fatty acid degradation: 4, 4
- Lysine degradation: 4, 1
- Starch and sucrose metabolism: 3, 5
- Pentose and glucuronate interconversions: 3, 6
- Glucosinolate biosynthesis: 3, 3
- beta-Alanine metabolism: 3, 5
- Taurine and hypotaurine metabolism: 3, 4
- Tryptophan metabolism: 3, 2
- Xylene degradation: 3, 2
- Novobiocin biosynthesis: 2, 4
- Isoquinoline alkaloid biosynthesis: 2, 2
- Tropane, piperidine and pyridine alkaloid biosynthesis: 2, 3
- D-Alanine metabolism: 2, 4
- Dioxin degradation: 2, 1
- Ascorbate and aldarate metabolism: 1, 2
- Cyanoamino acid metabolism: 1, 2
- Benzoxazinoid biosynthesis: 1, 3
- Biosynthesis of vancomycin group antibiotics: 1, 2
- Tetracycline biosynthesis: 1, 4
- Aflatoxin biosynthesis: 1, 4
- Nitrotoluene degradation: 1, 10
- Fatty acid elongation: 1, 1
- Zeatin biosynthesis: 1, 1
- N-Glycan biosynthesis: 1, 1
- Various types of N-glycan biosynthesis: 1, 1
- Biosynthesis of ansamycins: 1, 2
- Aminobenzoate degradation: 1, 1
- Retinol metabolism: 1, 1
- Styrene degradation: 1, 1
- Butirosin and neomycin biosynthesis: 1, 1

Biomass reaction BIOMASS_REACTION: glycine + L-tyrosine zwitterion + L-aspartate(1-) + L-lysinium(1+) + L-threonine zwitterion + L-isoleucine zwitterion + L-leucine zwitterion + L-valine zwitterion + L-argininium(1+) + L-asparagine zwitterion + glutamate(1-) + L-glutamine zwitterion + L-proline + L-histidine zwitterion + L-alanine zwitterion + L-serine + L-cysteine zwitterion + L-methionine zwitterion + L-phenylalanine + L-tryptophan zwitterion + AMP + GMP(3-) + CMP + UMP(2-) + dAMP + dGMP(2-) + dCMP(2-) + dTMP + glycogen + ATP => ADP + phosphate + biomass